Sesquiterpenoid and triterpenoid biosynthesis in Bacillus anthracis (strain A0248)
Subsystem of Path2Models BMID000000141854, a genome-scale metabolic model of Bacillus anthracis (strain A0248). It holds 2 reactions and 1 gene.
The model assigns no subsystems; reactions are grouped by the KEGG pathway of their KEGG reaction, so a group may be only a fragment of its pathway. Arrows are two-way because the pipeline did not curate directions.

1. squalene mutase (cyclizing) (MNXR7569_i), EC 5.4.99.17
   squalene <=> hop-22(29)-ene  (intracellular)
   Genes: BAA_3641

2. squalene mutase (cyclizing) (MNXR7570_i), EC 4.2.1.129, 5.4.99.17
   H2O + squalene <=> hopan-22-ol  (intracellular)
   Genes: BAA_3641